Methane metabolism in Streptococcus macedonicus
Subsystem of 59310.0 (lanl/friendlyNets), a genome-scale metabolic model of Streptococcus macedonicus. It holds 3 reactions and 2 genes.
The model file names no subsystems; reactions are grouped by the subsystem or pathway that their identifiers have in BiGG, VMH, KEGG or MetaCyc, so a group may be only a fragment of its pathway.

reaction | equation | compartment | EC | gene rule | PMID
rxn00545_c0: ATP:D-fructose-6-phosphate 1-phosphotransferase | D-fructose-6-phosphate + ATP => D-fructose-1,6-bisphosphate + ADP + H+ | cytosol | 2.7.1.11 | pfkA | -
rxn00786_c0: D-fructose-1,6-bisphosphate D-glyceraldehyde-3-phosphate-lyase (glycerone-phosphate-forming) | D-fructose-1,6-bisphosphate <=> Glycerone-phosphate + Glyceraldehyde3-phosphate | cytosol | 4.1.2.13 | PY824_RS01850 | -
rxn04791_c0: S-(hydroxymethyl)glutathione synthase | Formaldehyde + GSH <=> S-(Hydroxymethyl)glutathione | cytosol | 4.4.1.22 | - | -

Genes: pfkA, PY824_RS01850